Histidine metabolism in Escherichia coli MS 119 7
Subsystem of AGORA2 Escherichia coli MS 119 7, a genome-scale metabolic model of Escherichia coli MS 119 7, version 2.01. It holds 17 reactions and 20 genes.

- ATP + 5-Phospho-alpha-D-ribose 1-diphosphate -> Diphosphate + 1-(5-Phosphoribosyl)-ATP in the cytosol. ATP phosphoribosyltransferase (EC 2.4.2.17), encoded by 679206.4.4486_1.peg.
- Water + 1-(5-Phosphoribosyl)-ATP -> proton + Diphosphate + 1-(5-Phosphoribosyl)-AMP in the cytosol. phosphoribosyl-ATP pyrophosphatase (EC 3.6.1.31), encoded by 679206.4.4479_5_4.peg.
- Water + 1-(5-Phosphoribosyl)-AMP -> 1-(5-Phosphoribosyl)-5-[(5-phosphoribosylamino)methylideneamino]imidazole-4-carboxamide in the cytosol. phosphoribosyl-AMP cyclohydrolase (EC 3.5.4.19), encoded by 679206.4.4479_5_4.peg.
- 1-(5-Phosphoribosyl)-5-[(5-phosphoribosylamino)methylideneamino]imidazole-4-carboxamide <-> 5-[(5-phospho-1-deoxyribulos-1-ylamino)methylideneamino]-1-(5-phosphoribosyl)imidazole-4-carboxamide in the cytosol. 1-(5-phosphoribosyl)-5-[(5-phosphoribosylamino)methylideneamino)imidazole-4-carboxamide isomerase (EC 5.3.1.16), encoded by 679206.4.4481_6.peg.
- L-glutamine + 5-[(5-phospho-1-deoxyribulos-1-ylamino)methylideneamino]-1-(5-phosphoribosyl)imidazole-4-carboxamide -> 5-Amino-1-(5-Phospho-D-ribosyl)imidazole-4-carboxamide + D-erythro-1-(Imidazol-4-yl)glycerol 3-phosphate + L-glutamate + proton in the cytosol. Imidazole-glycerol-3-phosphate synthase (EC 2.4.2.-), encoded by 679206.4.4482_7.peg.
- D-erythro-1-(Imidazol-4-yl)glycerol 3-phosphate -> Water + 3-(Imidazol-4-yl)-2-oxopropyl phosphate in the cytosol. imidazoleglycerol-phosphate dehydratase (EC 4.2.1.19), encoded by 679206.4.4483_11_8.peg.
- 2-Oxoglutarate + L-Histidinol phosphate <-> L-glutamate + 3-(Imidazol-4-yl)-2-oxopropyl phosphate in the cytosol. Histidinol-phosphate aminotransferase (EC 2.6.1.9), encoded by 679206.4.4484_9.peg.
- Water + L-Histidinol phosphate -> L-Histidinol + hydrogenphosphate in the cytosol. histidinol-phosphatase (EC 3.1.3.15), encoded by 679206.4.4483_11_8.peg.
- Water + L-Histidinol + 2 Nicotinamide adenine dinucleotide -> 3 proton + L-histidine + 2 Nicotinamide adenine dinucleotide - reduced in the cytosol. histidinol dehydrogenase (EC 1.1.1.23), encoded by 679206.4.4485_15.peg.
- proton + L-histidine -> Carbon dioxide + Histamine in the cytosol. Histidine Decarboxylase (EC 4.1.1.22, 4.1.1.28), encoded by HMPREF9346_RS04895 or WP_001005579.1.
- L-Histidinol + Nicotinamide adenine dinucleotide <-> proton + L-Histidinal + Nicotinamide adenine dinucleotide - reduced in the cytosol. L-histidinol:NAD+ oxidoreductase, encoded by (WP_024198436.1 or HMPREF9346_RS03335) or (WP_024198436.1 or HMPREF9346_RS03335).
- Water + L-Histidinal + Nicotinamide adenine dinucleotide -> 2 proton + L-histidine + Nicotinamide adenine dinucleotide - reduced in the cytosol. L-histidinal:NAD+ oxidoreductase, encoded by (HMPREF9346_RS03335 or WP_024198436.1) or (WP_024198436.1 or HMPREF9346_RS03335).
- Water + imidazole-4-acetaldehyde + Nicotinamide adenine dinucleotide -> 2 proton + imidazol-4-ylacetate + Nicotinamide adenine dinucleotide - reduced in the cytosol. Imidazole Acetaldeyde Dehydrogenase (EC 1.2.1.3), encoded by WP_001075711.1 or WP_000115957.1 or WP_000153502.1 or WP_000138608.1 or WP_000183978.1.
- Water + Indole-3-acetamide -> indole-3-acetate + Ammonium in the cytosol. iad[c] amidohydrolase (EC 3.5.1.4), encoded by HMPREF9346_RS08840.
- 4-Imidazolone-5-propanoate + Water -> N-Formimidoyl-L-glutamate + proton in the cytosol. Imidazolonepropionase (EC 3.5.2.7), encoded by WP_071587084.1.
- N-Formimidoyl-L-glutamate + Water + proton -> Formamide + L-glutamate in the cytosol. formimidoylglutamase (EC 3.5.3.8), encoded by HMPREF9346_RS03790.
- Water + N-Formyl-L-aspartate <-> L-aspartate + Formate in the cytosol. N-Formyl-L-aspartate amidohydrolase, encoded by HMPREF9346_RS09970.